1224745.3.PATRIC.KEGGprot.bhi (csbl/cdifficile_diet_interactions): Alanine, aspartate and glutamate metabolism
Organism: an organism or community that the file does not name
19 reactions and 38 genes.
The model file names no subsystems; reactions are grouped by the subsystem or pathway that their identifiers have in BiGG, VMH, KEGG or MetaCyc, so a group may be only a fragment of its pathway.
Identifiers like pdc:CDIF630_00615 are KEGG genes, often of other species, which seem to stand in for this genome's matching genes.

1. 2-Oxosuccinamate amidohydrolase, EC 3.5.1.-, 3.5.1.3
   2-Oxosuccinamate + H2O <-> NH3 + Oxaloacetate  (cytosol)
   Genes: pdc:CDIF630_00615 or pdc:CDIF630_03000

2. 2-Oxoglutaramate amidohydrolase, EC 3.5.1.-, 3.5.1.111, 3.5.1.3
   2-Oxoglutaramate + H2O <-> NH3 + 2-Oxoglutarate  (cytosol)
   Genes: pdc:CDIF630_00615 or pdc:CDIF630_03000

3. GOGAT, EC 1.4.1.13
   NADP + 2 L-Glutamate <-> NADPH + 2-Oxoglutarate + L-Glutamine + H+  (cytosol)
   Genes: cdf:CD630_15370 or rev:HUE57_11660 or sva:SVA_2724 or fva:FV113G1_09890 or phx:KGNDJEFE_01414

4. Glutamate Dehydrogenase 2, EC 1.4.1.3, 1.4.1.4
   H2O + NADP + L-Glutamate <-> NADPH + NH3 + 2-Oxoglutarate + H+  (cytosol)
   Genes: cdf:CD630_15370 or mbj:KQ51_01037 or rev:HUE57_11660 or sva:SVA_2724 or fva:FV113G1_09890 or phx:KGNDJEFE_01414

5. Gaba Transaminase, EC 2.6.1.19
   GABA + 2-Oxoglutarate <-> L-Glutamate + 4-Oxobutanoate  (cytosol)
   Genes: cdf:CD630_21580

6. Glucosamine--Fructose-6-Phosphate Aminotransferase (Isomerizing), EC 2.6.1.16
   D-fructose-6-phosphate + L-Glutamine <-> L-Glutamate + D-Glucosamine phosphate  (cytosol)
   Genes: bprl:CL2_10100 or lfb:C1X05_09295 or cdc:CD196_0132

7. Glutamate-Ammonia Ligase, EC 6.3.1.2
   ATP + NH3 + L-Glutamate -> ADP + Phosphate + L-Glutamine + H+  (cytosol)
   Genes: cdf:CD630_13430

8. AS, EC 6.3.5.4
   H2O + ATP + L-Aspartate + L-Glutamine -> PPi + AMP + L-Glutamate + 2 H+ + L-Asparagine  (cytosol)
   Genes: cdc:CD196_0376 or cdf:CD630_16320

9. L-Glutamate:NAD+ oxidoreductase (deaminating), EC 1.4.1.2, 1.4.1.3, 1.4.1.4
   H2O + NAD + L-Glutamate <-> NADH + NH3 + 2-Oxoglutarate + H+  (cytosol)
   Genes: cdf:CD630_01790

10. ASNN, EC 3.5.1.1, 3.5.1.38
   L-Asparagine + H2O -> L-Aspartate + NH3  (cytosol)
   Genes: cdf:CD630_25160 or oan:Oant_0630 or lec:LGMK_02530 or hht:F506_08165

11. Aspartate Racemase, EC 5.1.1.13
   L-Aspartate <-> D-Aspartate  (cytosol)
   Genes: cdc:CD196_2111 or cdc:CD196_1898

12. L-Aspartate:ammonia ligase (AMP-forming), EC 6.3.1.1, 6.3.5.4
   ATP + NH3 + L-Aspartate -> PPi + AMP + 2 H+ + L-Asparagine  (cytosol)
   Genes: cdf:CD630_26950

13. L-Aspartate ammonia-lyase, EC 3.5.1.38, 4.3.1.1
   L-Aspartate <-> NH3 + Fumarate  (cytosol)
   Genes: nev:NTE_00759 or slr:L21SP2_1966 or caby:Cabys_2095

14. 2-(Nomega-L-arginino)succinate arginine-lyase (fumarate-forming), EC 4.3.2.1
   L-Argininosuccinate <-> L-Arginine + Fumarate  (cytosol)
   Genes: cdf:CD630_25000

15. L-Aspartate 4-Carboxy-Lyase (L-Alanine-Forming), EC 4.1.1.12
   L-Aspartate + H+ -> CO2 + L-Alanine  (cytosol)
   Genes: dor:Desor_4048

16. Alanine--Glyoxylate Aminotransferase, EC 2.6.1.44
   L-Alanine + Glyoxalate <-> Pyruvate + Glycine  (cytosol)
   Genes: cex:CSE_12940 or pcl:Pcal_1612

17. ARGSS, EC 6.3.4.5
   ATP + L-Aspartate + Citrulline -> L-Argininosuccinate + PPi + AMP + 2 H+  (cytosol)
   Genes: cdf:CD630_17850

18. L-ASPARTATE-OXIDASE-RXN, EC 1.4.3.16, 1.4.3.2
   H2O + O2 + L-Aspartate -> NH3 + H2O2 + Oxaloacetate  (cytosol)
   Genes: cdf:CD630_23710

19. GLUN, EC 3.5.1.2, 3.5.1.38, 6.3.5.4
   H2O + L-Glutamine -> NH3 + L-Glutamate  (cytosol)
   Genes: cdf:CD630_35910 or hht:F506_08165 or haxi:HAALTHF_04080n or cdf:CD630_35890 or cdf:CD630_05580 or cdf:CD630_35880 or cdc:CD196_3382

Genes: cdf:CD630_25160, oan:Oant_0630, lec:LGMK_02530, hht:F506_08165, cdc:CD196_2111, cdc:CD196_1898, cex:CSE_12940, pcl:Pcal_1612, pdc:CDIF630_00615, pdc:CDIF630_03000, cdf:CD630_15370, rev:HUE57_11660, sva:SVA_2724, fva:FV113G1_09890, phx:KGNDJEFE_01414, mbj:KQ51_01037, bprl:CL2_10100, lfb:C1X05_09295, cdc:CD196_0132, cdc:CD196_0376, cdf:CD630_16320, cdf:CD630_26950, cdf:CD630_13430, cdf:CD630_21580, nev:NTE_00759, slr:L21SP2_1966, caby:Cabys_2095, cdf:CD630_35910, haxi:HAALTHF_04080n, cdf:CD630_35890, cdf:CD630_05580, cdf:CD630_35880, cdc:CD196_3382, dor:Desor_4048, cdf:CD630_17850, cdf:CD630_25000, cdf:CD630_23710, cdf:CD630_01790